# De Novo Triacylglycerol Biosynthesis TG(i-21:0/13:0/i-22:0) (SMP0111311, PW112354)

Organism: Bos taurus
Category: Metabolic

## Description
A triglyceride (TG, triacylglycerol, TAG, or triacylglyceride) is an ester derived from glycerol and three fatty acids. Triglycerides are the main constituents of body fat in humans and other animals, as well as vegetable fat. They are also present in the blood to enable the bidirectional transference of adipose fat and blood glucose from the liver, and are a major component of human skin oils (Wikipedia). De novo biosynthesis of triglycerides is also known as the phosphatidic acid pathway, and it is mainly associated with the liver and adipose tissue. All membrane-localized enzymes are coloured dark green in the image. First, dihydroxyacetone phosphate (or glycerone phosphate) from glycolysis is used by the cytosolic enzyme glycerol-3-phosphate dehydrogenase [NAD(+)] to synthesize sn-glycerol 3-phosphate. Second, the mitochondrial outer membrane enzyme glycerol-3-phosphate acyltransferase esterifies an acyl-group to the sn-1 position of sn-glycerol 3-phosphate to form 1-acyl-sn-glycerol 3-phosphate (lysophosphatidic acid or LPA). The next three steps are localized to the endoplasmic reticulum membrane. The enzyme 1-acyl-sn-glycerol-3-phosphate acyltransferase converts LPA into phosphatidic acid (1,2-diacyl-sn-glycerol 3-phosphate) by esterifying an acyl-group to the sn-2 position of the glycerol backbone. Next, magnesium-dependent phosphatidate phosphatase catalyzes the conversion of phosphatidic acid into diacylglycerol. Last, the enzyme diacylglycerol O-acyltransferase synthesizes triacylglycerol from diacylglycerol and a fatty acyl-CoA.

## Proteins
Glycerol-3-phosphate dehydrogenase [NAD(+)], cytoplasmic (GPD1, Q5EA88); Dihydroxyacetone phosphate acyltransferase (GNPAT, A4IF87); Lipin 1 (LPIN1, E1BPE8); Diacylglycerol O-acyltransferase 1 (DGAT1, Q8MK44); 1-acyl-sn-glycerol-3-phosphate acyltransferase alpha (AGPAT1, Q95JH2)

## Metabolites
Coenzyme A; DG(i-21:0/13:0/0:0); Dihydroxyacetone phosphate; Glycerol 3-phosphate; Hydrogen Ion; Isodocosanoyl-CoA; Isoheneicosanoyl-CoA; LPA(i-21:0/0:0); NAD; NADH; PA(i-21:0/13:0); Phosphate; TG(i-21:0/13:0/i-22:0); Tridecanoyl-CoA; Water

## Reactions and transport
1. NADH + Dihydroxyacetone phosphate + Hydrogen Ion => NAD + Glycerol 3-phosphate; catalyst: Glycerol-3-phosphate dehydrogenase [NAD(+)], cytoplasmic (GPD1)
2. Isoheneicosanoyl-CoA + Glycerol 3-phosphate => Coenzyme A + LPA(i-21:0/0:0); catalyst: Dihydroxyacetone phosphate acyltransferase (GNPAT)
3. Transport: LPA(i-21:0/0:0) [Mitochondrial Outer Membrane] => LPA(i-21:0/0:0) [Endoplasmic Reticulum Membrane]
4. LPA(i-21:0/0:0) + Tridecanoyl-CoA => Coenzyme A + PA(i-21:0/13:0); catalyst: 1-acyl-sn-glycerol-3-phosphate acyltransferase alpha (AGPAT1)
5. Water + PA(i-21:0/13:0) => DG(i-21:0/13:0/0:0) + Phosphate; catalyst: Lipin 1 (LPIN1)
6. DG(i-21:0/13:0/0:0) + Isodocosanoyl-CoA => Coenzyme A + TG(i-21:0/13:0/i-22:0); catalyst: Diacylglycerol O-acyltransferase 1 (DGAT1)

## Linked pathways
Glycolysis via Dihydroxyacetone phosphate